Oxford Tomato Core Model (ljs1002/Shameer-et-al-Predicting-metabolism-during-growth-by-osmotic-cell-expansion): tyrosine biosynthesis II
Organism: an organism or community that the file does not name
3 reactions.

1. CHORISMATEMUT-RXN:Chorismate mutase (CHORISMATEMUT_RXN_p), EC 5.4.99.5
   Chorismate => Prephenate  (plastid)

2. PREPHENATE-TRANSAMINE-RXN:glutamate-prephenate aminotransferase (PREPHENATE_TRANSAMINE_RXN_p), EC 2.6.1.79
   L-Glutamate + Prephenate => CPD-659 + 2-KETOGLUTARATE  (plastid)

3. RXN-5682:NIL (RXN_5682_p), EC 1.3.1.43
   NADP + CPD-659 => CARBON-DIOXIDE + L-Tyrosine + NADPH  (plastid)